Secondary transporters in an organism or community that the file does not name
Subsystem of SRR9220657.asm1 (Gibbons-Lab/2021_microbiome_course_data), a genome-scale metabolic model of an organism or community that the file does not name. It holds 7 reactions and 10 genes.
The model file names no subsystems; reactions are grouped by the subsystem or pathway that their identifiers have in BiGG, VMH, KEGG or MetaCyc, so a group may be only a fragment of its pathway.

1. CAt6
   Calcium [cytosol] + Sodium [extracellular space] <-> Calcium [extracellular space] + Sodium [cytosol]
   Genes: k141_100_179
   Rhea 29255, 29256; MetaNetX MNXR96460

2. 2-dehydro-3-deoxy-D-gluconate transport via proton symport, reversible (DDGLCNt2r)
   2-Dehydro-3-deoxy-D-gluconate [extracellular space] + H+ [extracellular space] -> 2-Dehydro-3-deoxy-D-gluconate [cytosol] + H+ [cytosol]
   Genes: k141_116_38
   Rhea 29943, 29944; MetaNetX MNXR138207

3. NAt6
   H+ [extracellular space] + Sodium [extracellular space] -> H+ [cytosol] + Sodium [cytosol]
   Genes: k141_100_234 or k141_59_51

4. D sorbitol transport in via proton symport (SBTt2)
   H+ [extracellular space] + D-Sorbitol [extracellular space] -> H+ [cytosol] + D-Sorbitol [cytosol]
   Genes: k141_19_2
   MetaNetX MNXR104291

5. XANt3
   Uracil [extracellular space] + Xanthine [extracellular space] -> Uracil [cytosol] + Xanthine [cytosol]
   Genes: k141_89_49

6. Major Facilitator(MFS) TCDB:2.A.18.6.3 (r1143)
   L-Aspartate [extracellular space] + Sodium [extracellular space] -> L-Aspartate [cytosol] + Sodium [cytosol]
   Genes: k141_183_118 or k141_92_4 or k141_94_72
   MetaNetX MNXR96086

7. Major Facilitator(MFS) TCDB:2.A.1.14.6 (r2136)
   Sodium [extracellular space] + Phosphate [extracellular space] -> Sodium [cytosol] + Phosphate [cytosol]
   Genes: k141_94_9
   MetaNetX MNXR102849